One subsystem of 1947196.0 (lanl/friendlyNets), a genome-scale metabolic model of Prevotella sp. UBA6836: 11 reactions and 5 genes.
The model file names no subsystems; reactions are grouped by the subsystem or pathway that their identifiers have in BiGG, VMH, KEGG or MetaCyc, so a group may be only a fragment of its pathway.

1. ATP:pantothenate 4'-phosphotransferase, EC 2.7.1.33
   PAN + ATP => ADP + H+ + 4-phosphopantothenate  (cytosol)
   Genes: MCX4293324.1

2. (R)-4'-Phosphopantothenate:L-cysteine ligase, EC 6.3.2.5
   CTP + L-Cysteine + 4-phosphopantothenate => (R)-4'-Phosphopantothenoyl-L-cysteine + PPi + CMP + 2 H+  (cytosol)
   Genes: MCX4293316.1

3. N-[(R)-4'-Phosphopantothenoyl]-L-cysteine carboxy-lyase, EC 4.1.1.36
   H+ + (R)-4'-Phosphopantothenoyl-L-cysteine => CO2 + Phosphopantetheine  (cytosol)
   Genes: MCX4293316.1

4. ATP:pantetheine-4'-phosphate adenylyltransferase, EC 2.7.7.3
   Phosphopantetheine + ATP => PPi + Dephospho-CoA  (cytosol)
   Genes: MCX4292884.1

5. ATP:dephospho-CoA 3'-phosphotransferase, EC 2.7.1.24
   Dephospho-CoA + ATP => ADP + CoA + H+  (cytosol)
   Genes: MCX4293416.1

6. (R)-4'-Phosphopantothenate:L-cysteine ligase, EC 6.3.2.5, 6.3.2.51
   ATP + L-Cysteine + 4-phosphopantothenate => PPi + AMP + 2 H+ + (R)-4'-Phosphopantothenoyl-L-cysteine  (cytosol)
   Genes: MCX4293316.1

7. ATP:pantothenate 4'-phosphotransferase, EC 2.7.1.33
   N-Pantothenoylcysteine + ATP => ADP + H+ + (R)-4'-Phosphopantothenoyl-L-cysteine  (cytosol)
   Genes: MCX4293324.1

8. ATP:pantothenate 4'-phosphotransferase, EC 2.7.1.33, 2.7.1.34
   Pantetheine + ATP => ADP + H+ + Phosphopantetheine  (cytosol)
   Genes: MCX4293324.1

9. CoA:apo-[acyl-carrier-protein] pantetheinephosphotransferase, EC 2.7.8.-, 2.7.8.7
   CoA + apo-ACP => Adenosine 3-5-bisphosphate + ACP  (cytosol)

10. 2,3-Dihydroxy-3-methylbutanoate:NADP+ oxidoreductase (isomerizing), EC 1.1.1.86
   NADPH + H+ + ALCTT => NADP + 2,3-Dihydroxy-isovalerate  (cytosol)

11. 2,3-Dihydroxy-3-methylbutanoate hydro-lyase, EC 4.2.1.9
   2,3-Dihydroxy-isovalerate => 3-Methyl-2-oxobutanoate + H2O  (cytosol)
   Genes: MCX4292615.1

Subsystem: Pantothenate and CoA biosynthesis